One subsystem of AGORA2 Streptococcus agalactiae GB00932, a genome-scale metabolic model of Streptococcus agalactiae GB00932, version 2.01: 134 reactions and 43 genes.

1. 14-methyl-hexa-decanoyl-ACP[acyl-carrier-protein] transferase, EC 2.3.1.180
   14-methyl-hexa-decanoyl-ACP + CoA <-> acyl carrier protein + fa12coa,Anteiso-C17:0 CoA Anteisoheptadecanoyl-CoA  (cytosol)
   Genes: WP_001044784.1 or SAG0363_RS118030

2. 2-methylbutanoyl-CoA[acyl-carrier-protein] transferase, EC 2.3.1.180
   2-methylbutanoyl-CoA(4-) + acyl carrier protein <-> 2-methylbutanoyl-ACP,2-methylbutyryl-ACP + CoA  (cytosol)
   Genes: SAG0363_RS118030 or WP_001044784.1

3. 12-methyl-tetra-decanoyl-ACP[acyl-carrier-protein] transferase, EC 2.3.1.180
   12-methyl-tetra-decanoyl-ACP + CoA <-> acyl carrier protein + fa4coa,Anteiso-C15:0 CoA Anteisopentadecanoyl-CoA  (cytosol)
   Genes: SAG0363_RS118030 or WP_001044784.1

4. 2-methylpropionyl-CoA[acyl-carrier-protein] transferase, EC 2.3.1.180
   acyl carrier protein + isobutyryl-CoA(4-) <-> 2-methylpropionyl-ACP,isobutyryl-ACP + CoA  (cytosol)
   Genes: SAG0363_RS118030 or WP_001044784.1

5. 14-methyl-pentadecanoyl-ACP[acyl-carrier-protein] transferase, EC 2.3.1.180
   14-methyl-pentadecanoyl-ACP + CoA <-> acyl carrier protein + fa6coa,Iso-C16:0 CoA Isohexadecanoyl-CoA  (cytosol)
   Genes: SAG0363_RS118030 or WP_001044784.1

6. 15-methyl-hexa-decanoyl-ACP[acyl-carrier-protein] transferase, EC 2.3.1.180
   15-methyl-hexa-decanoyl-ACP + CoA <-> acyl carrier protein + fa11coa, Iso-C17:0 CoA Isoheptadecanoyl-CoA  (cytosol)
   Genes: WP_001044784.1 or SAG0363_RS118030

7. 13-methyl-tetra-decanoyl-ACP[acyl-carrier-protein] transferase, EC 2.3.1.180
   13-methyl-tetra-decanoyl-ACP + CoA <-> acyl carrier protein + fa3coa,Iso-C15:0 CoA Isopentadecanoyl-CoA  (cytosol)
   Genes: WP_001044784.1 or SAG0363_RS118030

8. 12-methyl-tridecanoyl-ACP[acyl-carrier-protein] transferase, EC 2.3.1.180
   12-methyl-tridecanoyl-ACP + CoA <-> acyl carrier protein + fa1coa,Iso-C14:0 CoA Isotetradecanoyl-CoA  (cytosol)
   Genes: WP_001044784.1 or SAG0363_RS118030

9. 3-methylbutanoyl-CoA[acyl-carrier-protein] transferase, EC 2.3.1.180
   acyl carrier protein + Isovaleryl-CoA <-> 3-methylbutanoyl-ACP,isovaleryl-ACP + CoA  (cytosol)
   Genes: SAG0363_RS118030 or WP_001044784.1

10. hexadecanoyl-ACP[acyl-carrier-protein] transferase, EC 2.3.1.180
   CoA + Palmitoyl-ACP (n-C16:0ACP) <-> acyl carrier protein + Palmitoyl-CoA (n-C16:0CoA)  (cytosol)
   Genes: WP_001044784.1 or SAG0363_RS118030

11. stearyl-ACP[acyl-carrier-protein] transferase, EC 2.3.1.180
   CoA + Octadecanoyl-ACP (n-C18:0ACP) <-> acyl carrier protein + Stearoyl-CoA (n-C18:0CoA)  (cytosol)
   Genes: WP_001044784.1 or SAG0363_RS118030

12. tetradecanoyl-ACP[acyl-carrier-protein] transferase, EC 2.3.1.180
   CoA + Myristoyl-ACP (n-C14:0ACP) <-> acyl carrier protein + Tetradecanoyl-CoA (n-C14:0CoA)  (cytosol)
   Genes: WP_001044784.1 or SAG0363_RS118030

13. myristoyl-1-acylglycerol-3-phosphate O-acyltransferase, EC 2.3.1.51
   1-tetradecanoyl-sn-glycerol 3-phosphate + Tetradecanoyl-CoA (n-C14:0CoA) -> CoA + 1,2-ditetradecanoyl-sn-glycerol 3-phosphate  (cytosol)
   Genes: SAG0363_RS114730

14. CDP-diacylglycerol synthetase (n-C14:0), EC 2.7.7.41
   CTP + H+ + 1,2-ditetradecanoyl-sn-glycerol 3-phosphate -> CDP-1,2-ditetradecanoylglycerol + Diphosphate  (cytosol)
   Genes: SAG0363_RS116075 or QOR44_RS09075

15. Phosphatidylglycerol synthase (n-C14:0), EC 2.7.8.5
   CDP-1,2-ditetradecanoylglycerol + Glycerol 3-phosphate -> CMP + H+ + Phosphatidylglycerophosphate (ditetradecanoyl, n-C14:0)  (cytosol)
   Genes: WP_000976003.1 or SAG0363_RS116445

16. phosphatidylglycerol phosphate phosphatase (n-C14:0), EC 3.1.3.27
   H2O + Phosphatidylglycerophosphate (ditetradecanoyl, n-C14:0) -> Phosphatidylglycerol (ditetradecanoyl, n-C14:0) + phosphate  (cytosol)
   Genes: SAG0363_RS110805

17. myristoyl-cardiolipin synthase, EC 2.7.8.-
   2 Phosphatidylglycerol (ditetradecanoyl, n-C14:0) <-> cardiolipin (tetratetradecanoyl, n-C14:0) + Glycerol  (cytosol)
   Genes: SAG0363_RS112435

18. palmitoyl-cardiolipin synthase, EC 2.7.8.-
   2 Phosphatidylglycerol (dihexadecanoyl, n-C16:0) <-> cardiolipin (tetrahexadecanoyl, n-C16:0) + Glycerol  (cytosol)
   Genes: SAG0363_RS112435

19. stearoyl-cardiolipin synthase, EC 2.7.8.-
   2 Phosphatidylglycerol (dioctadecanoyl, n-C18:0) <-> cardiolipin (tetraoctadecanoyl, n-C18:0) + Glycerol  (cytosol)
   Genes: SAG0363_RS112435

20. anteisopentadecanoyl-cardiolipin synthase, EC 2.7.8.-
   2 Phosphatidylglycerol (12-methyl-tetradecanoyl, anteiso-C15) <-> cardiolipin (12-methyl-tetradecanoyl, anteiso-C15) + Glycerol  (cytosol)
   Genes: SAG0363_RS112435

21. anteisoheptadecanoyl-cardiolipin synthase, EC 2.7.8.-
   2 Phosphatidylglycerol (14-methyl-hexadecanoyl, anteiso-C17) <-> cardiolipin (14-methyl-hexadecanoyl, anteiso-C17) + Glycerol  (cytosol)
   Genes: SAG0363_RS112435

22. isotetradecanoyl-cardiolipin synthase, EC 2.7.8.-
   2 Phosphatidylglycerol (12-methyltridecanoyl, iso-C14) <-> cardiolipin (12-methyl-tridecanoyl, iso-C14) + Glycerol  (cytosol)
   Genes: SAG0363_RS112435

23. isopentadecanoyl-cardiolipin synthase, EC 2.7.8.-
   2 Phosphatidylglycerol (13-methyltetradecanoyl, iso-C15) <-> cardiolipin (13-methyl-tetradecanoyl, iso-C15) + Glycerol  (cytosol)
   Genes: SAG0363_RS112435

24. isohexadecanoyl-cardiolipin synthase, EC 2.7.8.-
   2 Phosphatidylglycerol (14-methylpentadecanoyl, iso-C16) <-> cardiolipin (14-methyl-pentadecanoyl, iso-C16) + Glycerol  (cytosol)
   Genes: SAG0363_RS112435

25. isoheptadecanoyl-cardiolipin synthase, EC 2.7.8.-
   2 Phosphatidylglycerol (15-methyl-hexadecanoyl, iso-C17) <-> cardiolipin (15-methyl-hexadecanoyl, iso-C17) + Glycerol  (cytosol)
   Genes: SAG0363_RS112435

26. Glycerol dehydrogenase, EC 1.1.1.6
   Glycerol + NAD+ -> glycerone + H+ + NADH  (cytosol)
   Genes: (SAG0363_RS113555 or WP_000862123.1 or QOR44_RS09470 or SAG0363_RS115465) or (QOR44_RS09470 or SAG0363_RS115465 or SAG0363_RS113555 or WP_000862123.1)

27. Glycerol Kinase, EC 2.7.1.30
   ATP + Glycerol -> ADP + Glycerol 3-phosphate + H+  (cytosol)
   Genes: glpK or SAG0363_RS113270

28. glycerol-3-phosphate acyltransferase (C12:0), EC 2.3.1.15
   Dodecanoyl-ACP (n-C12:0ACP) + Glycerol 3-phosphate -> 1-acyl-sn-glycerol 3-phosphate(2-) + acyl carrier protein  (cytosol)
   Genes: WP_001021319.1 or (SAG0363_RS117390 and SAG0363_RS118200)

29. 1-tetradecanoyl-sn-glycerol 3-phosphate O-acyltransferase (n-C12:0), EC 2.3.1.51
   1-acyl-sn-glycerol 3-phosphate(2-) + Dodecanoyl-ACP (n-C12:0ACP) -> acyl carrier protein + 1,2-didodecanoyl-sn-glycerol 3-phosphate  (cytosol)
   Genes: SAG0363_RS114730

30. CDP-diacylglycerol synthetase (n-C12:0), EC 2.7.7.41
   CTP + H+ + 1,2-didodecanoyl-sn-glycerol 3-phosphate -> CDP-1,2-didodecanoylglycerol + Diphosphate  (cytosol)
   Genes: QOR44_RS09075 or SAG0363_RS116075

31. Phosphatidylglycerol synthase (n-C12:0), EC 2.7.8.5
   CDP-1,2-didodecanoylglycerol + Glycerol 3-phosphate -> CMP + H+ + Phosphatidylglycerophosphate (didodecanoyl, n-C12:0)  (cytosol)
   Genes: WP_000976003.1 or SAG0363_RS116445

32. phosphatidylglycerol phosphate phosphatase (n-C14:0), EC 3.1.3.27
   H2O + Phosphatidylglycerophosphate (didodecanoyl, n-C12:0) -> Phosphatidylglycerol (didodecanoyl, n-C12:0) + phosphate  (cytosol)
   Genes: SAG0363_RS110805

33. glycerol-3-phosphate acyltransferase (C14:0), EC 2.3.1.15
   Glycerol 3-phosphate + Myristoyl-ACP (n-C14:0ACP) -> 1-tetradecanoyl-sn-glycerol 3-phosphate + acyl carrier protein  (cytosol)
   Genes: WP_001021319.1 or (SAG0363_RS117390 and SAG0363_RS118200)

34. 1-tetradecanoyl-sn-glycerol 3-phosphate O-acyltransferase (n-C14:0), EC 2.3.1.51
   1-tetradecanoyl-sn-glycerol 3-phosphate + Myristoyl-ACP (n-C14:0ACP) -> acyl carrier protein + 1,2-ditetradecanoyl-sn-glycerol 3-phosphate  (cytosol)
   Genes: SAG0363_RS114730

35. glycerol-3-phosphate acyltransferase (C14:1), EC 2.3.1.15
   Glycerol 3-phosphate + cis-tetradec-7-enoyl-[acyl-carrier protein] (n-C14:1) -> 1-tetradec-7-enoyl-sn-glycerol 3-phosphate + acyl carrier protein  (cytosol)
   Genes: WP_001021319.1 or (SAG0363_RS117390 and SAG0363_RS118200)

36. 1-tetradec-7-enoyl-sn-glycerol 3-phosphate O-acyltransferase (n-C14:1), EC 2.3.1.51
   1-tetradec-7-enoyl-sn-glycerol 3-phosphate + cis-tetradec-7-enoyl-[acyl-carrier protein] (n-C14:1) -> acyl carrier protein + 1,2-ditetradec-7-enoyl-sn-glycerol 3-phosphate  (cytosol)
   Genes: SAG0363_RS114730

37. CDP-diacylglycerol synthetase (n-C14:1), EC 2.7.7.41
   CTP + H+ + 1,2-ditetradec-7-enoyl-sn-glycerol 3-phosphate -> CDP-1,2-ditetradec-7-enoylglycerol + Diphosphate  (cytosol)
   Genes: QOR44_RS09075 or SAG0363_RS116075

38. Phosphatidylglycerol synthase (n-C14:1), EC 2.7.8.5
   CDP-1,2-ditetradec-7-enoylglycerol + Glycerol 3-phosphate -> CMP + H+ + Phosphatidylglycerophosphate (ditetradec-7-enoyl, n-C14:1)  (cytosol)
   Genes: WP_000976003.1 or SAG0363_RS116445

39. phosphatidylglycerol phosphate phosphatase (n-C14:1), EC 3.1.3.27
   H2O + Phosphatidylglycerophosphate (ditetradec-7-enoyl, n-C14:1) -> Phosphatidylglycerol (ditetradec-7-enoyl, n-C14:1) + phosphate  (cytosol)
   Genes: SAG0363_RS110805

40. glycerol-3-phosphate acyltransferase (C16:0), EC 2.3.1.15
   Glycerol 3-phosphate + Palmitoyl-ACP (n-C16:0ACP) -> 1-hexadecanoyl-sn-glycerol 3-phosphate + acyl carrier protein  (cytosol)
   Genes: WP_001021319.1 or (SAG0363_RS118200 and SAG0363_RS117390)

41. palmitoyl-1-acylglycerol-3-phosphate O-acyltransferase, EC 2.3.1.51
   1-hexadecanoyl-sn-glycerol 3-phosphate + Palmitoyl-CoA (n-C16:0CoA) -> CoA + 1,2-dihexadecanoyl-sn-glycerol 3-phosphate  (cytosol)
   Genes: SAG0363_RS114730

42. CDP-diacylglycerol synthetase (n-C16:0), EC 2.7.7.41
   CTP + H+ + 1,2-dihexadecanoyl-sn-glycerol 3-phosphate -> CDP-1,2-dihexadecanoylglycerol + Diphosphate  (cytosol)
   Genes: SAG0363_RS116075 or QOR44_RS09075

43. Phosphatidylglycerol synthase (n-C16:0), EC 2.7.8.5
   CDP-1,2-dihexadecanoylglycerol + Glycerol 3-phosphate -> CMP + H+ + Phosphatidylglycerophosphate (dihexadecanoyl, n-C16:0)  (cytosol)
   Genes: WP_000976003.1 or SAG0363_RS116445

44. phosphatidylglycerol phosphate phosphatase (n-C16:0), EC 3.1.3.27
   H2O + Phosphatidylglycerophosphate (dihexadecanoyl, n-C16:0) -> Phosphatidylglycerol (dihexadecanoyl, n-C16:0) + phosphate  (cytosol)
   Genes: SAG0363_RS110805

45. 1-hexadecanoyl-sn-glycerol 3-phosphate O-acyltransferase (n-C16:0), EC 2.3.1.51
   1-hexadecanoyl-sn-glycerol 3-phosphate + Palmitoyl-ACP (n-C16:0ACP) -> acyl carrier protein + 1,2-dihexadecanoyl-sn-glycerol 3-phosphate  (cytosol)
   Genes: SAG0363_RS114730

46. glycerol-3-phosphate acyltransferase (C16:1), EC 2.3.1.15
   Glycerol 3-phosphate + cis-hexadec-9-enoyl-[acyl-carrier protein] (n-C16:1) -> 1-hexadec-9-enoyl-sn-glycerol 3-phosphate + acyl carrier protein  (cytosol)
   Genes: WP_001021319.1 or (SAG0363_RS117390 and SAG0363_RS118200)

47. 1-hexadec-7-enoyl-sn-glycerol 3-phosphate O-acyltransferase (n-C16:1), EC 2.3.1.51
   1-hexadec-9-enoyl-sn-glycerol 3-phosphate + cis-hexadec-9-enoyl-[acyl-carrier protein] (n-C16:1) -> acyl carrier protein + 1,2-dihexadec-9-enoyl-sn-glycerol 3-phosphate  (cytosol)
   Genes: SAG0363_RS114730

48. CDP-diacylglycerol synthetase (n-C16:1), EC 2.7.7.41
   CTP + H+ + 1,2-dihexadec-9-enoyl-sn-glycerol 3-phosphate -> CDP-1,2-dihexadec-9-enoylglycerol + Diphosphate  (cytosol)
   Genes: QOR44_RS09075 or SAG0363_RS116075

49. Phosphatidylglycerol synthase (n-C16:1), EC 2.7.8.5
   CDP-1,2-dihexadec-9-enoylglycerol + Glycerol 3-phosphate -> CMP + H+ + Phosphatidylglycerophosphate (dihexadec-9-enoyl, n-C16:1)  (cytosol)
   Genes: WP_000976003.1 or SAG0363_RS116445

50. phosphatidylglycerol phosphate phosphatase (n-C16:1), EC 3.1.3.27
   H2O + Phosphatidylglycerophosphate (dihexadec-9-enoyl, n-C16:1) -> Phosphatidylglycerol (dihexadec-9-enoyl, n-C16:1) + phosphate  (cytosol)
   Genes: SAG0363_RS110805

51. glycerol-3-phosphate acyltransferase (C18:0), EC 2.3.1.15
   Glycerol 3-phosphate + Octadecanoyl-ACP (n-C18:0ACP) -> 1-octadecanoyl-sn-glycerol 3-phosphate + acyl carrier protein  (cytosol)
   Genes: WP_001021319.1 or (SAG0363_RS117390 and SAG0363_RS118200)

52. stearoyl-1-acylglycerol-3-phosphate O-acyltransferase, EC 2.3.1.51
   1-octadecanoyl-sn-glycerol 3-phosphate + Stearoyl-CoA (n-C18:0CoA) -> CoA + 1,2-dioctadecanoyl-sn-glycerol 3-phosphate  (cytosol)
   Genes: SAG0363_RS114730

53. CDP-diacylglycerol synthetase (n-C18:0), EC 2.7.7.41
   CTP + H+ + 1,2-dioctadecanoyl-sn-glycerol 3-phosphate -> CDP-1,2-dioctadecanoylglycerol + Diphosphate  (cytosol)
   Genes: SAG0363_RS116075 or QOR44_RS09075

54. Phosphatidylglycerol synthase (n-C18:0), EC 2.7.8.5
   CDP-1,2-dioctadecanoylglycerol + Glycerol 3-phosphate -> CMP + H+ + Phosphatidylglycerophosphate (dioctadecanoyl, n-C18:0)  (cytosol)
   Genes: WP_000976003.1 or SAG0363_RS116445

55. phosphatidylglycerol phosphate phosphatase (n-C18:0), EC 3.1.3.27
   H2O + Phosphatidylglycerophosphate (dioctadecanoyl, n-C18:0) -> Phosphatidylglycerol (dioctadecanoyl, n-C18:0) + phosphate  (cytosol)
   Genes: SAG0363_RS110805

56. Phosphatidylserine syntase (n-C18:0), EC 2.7.8.8
   CDP-1,2-dioctadecanoylglycerol + L-serine -> CMP + H+ + phosphatidylserine (dioctadecanoyl, n-C18:0)  (cytosol)

57. Phosphatidylserine decarboxylase (n-C18:0), EC 4.1.1.65
   H+ + phosphatidylserine (dioctadecanoyl, n-C18:0) -> CO2 + phosphatidylethanolamine (dioctadecanoyl, n-C18:0)  (cytosol)

58. Phosphatidate phosphatase (n-C18:0), EC 3.1.3.4
   H2O + 1,2-dioctadecanoyl-sn-glycerol 3-phosphate -> 1,2-Diacyl-sn-glycerol (dioctadecanoyl, n-C18:0) + phosphate  (cytosol)

59. diacylglycerol kinase (n-C18:0), EC 2.7.1.107
   1,2-Diacyl-sn-glycerol (dioctadecanoyl, n-C18:0) + ATP -> ADP + H+ + 1,2-dioctadecanoyl-sn-glycerol 3-phosphate  (cytosol)
   Genes: WP_000177410.1 or WP_000744288.1 or SAG0363_RS111790 or WP_000833763.1

60. 1-octadecanoyl-sn-glycerol 3-phosphate O-acyltransferase (n-C18:0), EC 2.3.1.51
   1-octadecanoyl-sn-glycerol 3-phosphate + Octadecanoyl-ACP (n-C18:0ACP) -> acyl carrier protein + 1,2-dioctadecanoyl-sn-glycerol 3-phosphate  (cytosol)
   Genes: SAG0363_RS114730

61. glycerol-3-phosphate acyltransferase (C18:1), EC 2.3.1.15
   Glycerol 3-phosphate + cis-octadec-11-enoyl-[acyl-carrier protein] (n-C18:1) -> 1-octadec-11-enoyl-sn-glycerol 3-phosphate + acyl carrier protein  (cytosol)
   Genes: WP_001021319.1 or (SAG0363_RS118200 and SAG0363_RS117390)

62. 1-octadec-7-enoyl-sn-glycerol 3-phosphate O-acyltransferase (n-C18:1), EC 2.3.1.51
   1-octadec-11-enoyl-sn-glycerol 3-phosphate + cis-octadec-11-enoyl-[acyl-carrier protein] (n-C18:1) -> acyl carrier protein + 1,2-dioctadec-11-enoyl-sn-glycerol 3-phosphate  (cytosol)
   Genes: SAG0363_RS114730

63. CDP-diacylglycerol synthetase (n-C18:1), EC 2.7.7.41
   CTP + H+ + 1,2-dioctadec-11-enoyl-sn-glycerol 3-phosphate -> CDP-1,2-dioctadec-11-enoylglycerol + Diphosphate  (cytosol)
   Genes: SAG0363_RS116075 or QOR44_RS09075

64. Phosphatidylglycerol synthase (n-C18:1), EC 2.7.8.5
   CDP-1,2-dioctadec-11-enoylglycerol + Glycerol 3-phosphate -> CMP + H+ + Phosphatidylglycerophosphate (dioctadec-11-enoyl, n-C18:1)  (cytosol)
   Genes: WP_000976003.1 or SAG0363_RS116445

65. phosphatidylglycerol phosphate phosphatase (n-C18:1), EC 3.1.3.27
   H2O + Phosphatidylglycerophosphate (dioctadec-11-enoyl, n-C18:1) -> Phosphatidylglycerol (dioctadec-11-enoyl, n-C18:1) + phosphate  (cytosol)
   Genes: SAG0363_RS110805

66. anteisopentadecanoyl-glycerol-3-phosphate O-acyltransferase, EC 2.3.1.15
   fa4coa,Anteiso-C15:0 CoA Anteisopentadecanoyl-CoA + Glycerol 3-phosphate + H+ -> 1-anteisopentadecanoyl-sn-glycerol 3-phosphate (12-methyl-tetradecanoyl, anteiso-C15) + CoA  (cytosol)
   Genes: WP_001021319.1 or (SAG0363_RS118200 and SAG0363_RS117390)

67. anteisopentadecanoyl-1-acylglycerol-3-phosphate O-acyltransferase, EC 2.3.1.51
   1-anteisopentadecanoyl-sn-glycerol 3-phosphate (12-methyl-tetradecanoyl, anteiso-C15) + fa4coa,Anteiso-C15:0 CoA Anteisopentadecanoyl-CoA -> CoA + H+ + 1,2-dianteisopentadecanoyl-sn-glycerol 3-phosphate (12-methyl-tetradecanoyl, anteiso-C15)  (cytosol)
   Genes: SAG0363_RS114730

68. anteisopentadecanoyl-phosphatidate cytidylyltransferase, EC 2.7.7.41
   CTP + H+ + 1,2-dianteisopentadecanoyl-sn-glycerol 3-phosphate (12-methyl-tetradecanoyl, anteiso-C15) -> CDP-1,2-dianteisopentadecanoylglycerol (12-methyl-tetradecanoyl, anteiso-C15) + Diphosphate  (cytosol)
   Genes: SAG0363_RS116075 or QOR44_RS09075

69. anteisopentadecanoyl-CDPdiacylglycerolsn-glycerol-3-phosphate 3-phosphatidyltransferase, EC 2.7.8.5
   CDP-1,2-dianteisopentadecanoylglycerol (12-methyl-tetradecanoyl, anteiso-C15) + Glycerol 3-phosphate -> CMP + H+ + Phosphatidylglycerophosphate (12-methyl-tetradecanoyl, anteiso-C15)  (cytosol)
   Genes: WP_000976003.1 or SAG0363_RS116445

70. anteisopentadecanoyl-Phosphatidylglycerophosphate phosphohydrolase, EC 3.1.3.27
   H2O + Phosphatidylglycerophosphate (12-methyl-tetradecanoyl, anteiso-C15) -> Phosphatidylglycerol (12-methyl-tetradecanoyl, anteiso-C15) + phosphate  (cytosol)
   Genes: SAG0363_RS110805

71. anteisoheptadecanoyl-glycerol-3-phosphate O-acyltransferase, EC 2.3.1.15
   fa12coa,Anteiso-C17:0 CoA Anteisoheptadecanoyl-CoA + Glycerol 3-phosphate -> 1-anteisoheptadecanoyl-sn-glycerol 3-phosphate (14-methyl-hexadecanoyl, anteiso-C17) + CoA  (cytosol)
   Genes: WP_001021319.1 or (SAG0363_RS117390 and SAG0363_RS118200)

72. anteisoheptadecanoyl-1-acylglycerol-3-phosphate O-acyltransferase, EC 2.3.1.51
   1-anteisoheptadecanoyl-sn-glycerol 3-phosphate (14-methyl-hexadecanoyl, anteiso-C17) + fa12coa,Anteiso-C17:0 CoA Anteisoheptadecanoyl-CoA -> CoA + 1,2-dianteisoheptadecanoyl-sn-glycerol 3-phosphate (14-methyl-hexadecanoyl, anteiso-C17)  (cytosol)
   Genes: SAG0363_RS114730

73. anteisoheptadecanoyl-phosphatidate cytidylyltransferase, EC 2.7.7.41
   CTP + H+ + 1,2-dianteisoheptadecanoyl-sn-glycerol 3-phosphate (14-methyl-hexadecanoyl, anteiso-C17) -> CDP-1,2-dianteisoheptadecanoylglycerol (14-methyl-hexadecanoyl, anteiso-C17) + Diphosphate  (cytosol)
   Genes: SAG0363_RS116075 or QOR44_RS09075

74. anteisoheptadecanoyl-CDPdiacylglycerolsn-glycerol-3-phosphate 3-phosphatidyltransferase, EC 2.7.8.5
   CDP-1,2-dianteisoheptadecanoylglycerol (14-methyl-hexadecanoyl, anteiso-C17) + Glycerol 3-phosphate -> CMP + H+ + Phosphatidylglycerophosphate (14-methyl-hexadecanoyl, anteiso-C17)  (cytosol)
   Genes: SAG0363_RS116445 or WP_000976003.1

75. anteisoheptadecanoyl-Phosphatidylglycerophosphate phosphohydrolase, EC 3.1.3.27
   H2O + Phosphatidylglycerophosphate (14-methyl-hexadecanoyl, anteiso-C17) -> Phosphatidylglycerol (14-methyl-hexadecanoyl, anteiso-C17) + phosphate  (cytosol)
   Genes: SAG0363_RS110805

76. anteisoheptadecanoyl-CDPdiacylglycerol-serine O-phosphatidyltransferase, EC 2.7.8.8
   CDP-1,2-dianteisoheptadecanoylglycerol (14-methyl-hexadecanoyl, anteiso-C17) + L-serine -> CMP + H+ + Phosphatidylserine (14-methyl-hexadecanoyl, anteiso-C17)  (cytosol)

77. anteisoheptadecanoyl-phosphatidylserine decarboxylase, EC 4.1.1.65
   H+ + Phosphatidylserine (14-methyl-hexadecanoyl, anteiso-C17) -> CO2 + Phosphatidylethanolamine (14-methyl-hexadecanoyl, anteiso-C17)  (cytosol)

78. anteisoheptadecanoyl-phosphatidic acid phosphatase, EC 3.1.3.4
   H2O + 1,2-dianteisoheptadecanoyl-sn-glycerol 3-phosphate (14-methyl-hexadecanoyl, anteiso-C17) -> 1,2-Dianteisoheptadecanoyl-sn-glycerol + phosphate  (cytosol)

79. anteisoheptadecanoyl-UDP-glucosyltransferase (monoglucosyl)
   1,2-Dianteisoheptadecanoyl-sn-glycerol + UDPglucose <-> H+ + Monoglucosyl-1,2 dianteisoheptadecanoylglycerol + UDP  (cytosol)

80. anteisoheptadecanoyl-UDP-glucosyltransferase (diglucosyl)
   Monoglucosyl-1,2 dianteisoheptadecanoylglycerol + UDPglucose <-> Diglucosyl-1,2 dianteisoheptadecanoylglycerol + H+ + UDP  (cytosol)

81. anteisoheptadecanoyl-Diacylglycerol kinase, EC 2.7.1.107
   1,2-Dianteisoheptadecanoyl-sn-glycerol + ATP -> ADP + H+ + 1,2-dianteisoheptadecanoyl-sn-glycerol 3-phosphate (14-methyl-hexadecanoyl, anteiso-C17)  (cytosol)
   Genes: WP_000833763.1 or WP_000744288.1 or WP_000177410.1 or SAG0363_RS111790

82. isotetradecanoyl-glycerol-3-phosphate O-acyltransferase, EC 2.3.1.15
   Glycerol 3-phosphate + H+ + fa1coa,Iso-C14:0 CoA Isotetradecanoyl-CoA -> 1-isotetradecanoyl-sn-glycerol 3-phosphate (12-methyl-tridecanoyl, iso-C14) + CoA  (cytosol)
   Genes: WP_001021319.1 or (SAG0363_RS118200 and SAG0363_RS117390)

83. isotetradecanoyl-1-acylglycerol-3-phosphate O-acyltransferase, EC 2.3.1.51
   1-isotetradecanoyl-sn-glycerol 3-phosphate (12-methyl-tridecanoyl, iso-C14) + fa1coa,Iso-C14:0 CoA Isotetradecanoyl-CoA -> CoA + H+ + 1,2-diisotetradecanoyl-sn-glycerol 3-phosphate (12-methyl-tridecanoyl, iso-C14)  (cytosol)
   Genes: SAG0363_RS114730

84. isotetradecanoyl-phosphatidate cytidylyltransferase, EC 2.7.7.41
   CTP + H+ + 1,2-diisotetradecanoyl-sn-glycerol 3-phosphate (12-methyl-tridecanoyl, iso-C14) -> CDP-1,2-diisotetradecanoylglycerol (12-methyl-tridecanoyl, iso-C14) + Diphosphate  (cytosol)
   Genes: SAG0363_RS116075 or QOR44_RS09075

85. isotetradecanoyl-CDPdiacylglycerolsn-glycerol-3-phosphate 3-phosphatidyltransferase, EC 2.7.8.5
   CDP-1,2-diisotetradecanoylglycerol (12-methyl-tridecanoyl, iso-C14) + Glycerol 3-phosphate -> CMP + H+ + Phosphatidylglycerophosphate (12-methyltridecanoyl, iso-C14)  (cytosol)
   Genes: WP_000976003.1 or SAG0363_RS116445

86. isotetradecanoyl-Phosphatidylglycerophosphate phosphohydrolase, EC 3.1.3.27
   H2O + Phosphatidylglycerophosphate (12-methyltridecanoyl, iso-C14) -> Phosphatidylglycerol (12-methyltridecanoyl, iso-C14) + phosphate  (cytosol)
   Genes: SAG0363_RS110805

87. isopentadecanoyl-glycerol-3-phosphate O-acyltransferase, EC 2.3.1.15
   Glycerol 3-phosphate + H+ + fa3coa,Iso-C15:0 CoA Isopentadecanoyl-CoA -> 1-isopentadecanoyl-sn-glycerol 3-phosphate (13-methyl-tetradecanoyl, iso-C15) + CoA  (cytosol)
   Genes: WP_001021319.1 or (SAG0363_RS117390 and SAG0363_RS118200)

88. isopentadecanoyl-1-acylglycerol-3-phosphate O-acyltransferase, EC 2.3.1.51
   1-isopentadecanoyl-sn-glycerol 3-phosphate (13-methyl-tetradecanoyl, iso-C15) + fa3coa,Iso-C15:0 CoA Isopentadecanoyl-CoA -> CoA + H+ + 1,2-diisopentadecanoyl-sn-glycerol 3-phosphate (13-methyl-tetradecanoyl, iso-C15)  (cytosol)
   Genes: SAG0363_RS114730

89. isopentadecanoyl-phosphatidate cytidylyltransferase, EC 2.7.7.41
   CTP + H+ + 1,2-diisopentadecanoyl-sn-glycerol 3-phosphate (13-methyl-tetradecanoyl, iso-C15) -> CDP-1,2-diisopentadecanoylglycerol (13-methyl-tetradecanoyl, iso-C15) + Diphosphate  (cytosol)
   Genes: QOR44_RS09075 or SAG0363_RS116075

90. isopentadecanoyl-CDPdiacylglycerolsn-glycerol-3-phosphate 3-phosphatidyltransferase, EC 2.7.8.5
   CDP-1,2-diisopentadecanoylglycerol (13-methyl-tetradecanoyl, iso-C15) + Glycerol 3-phosphate -> CMP + H+ + Phosphatidylglycerophosphate (13-methyltetradecanoyl, iso-C15)  (cytosol)
   Genes: WP_000976003.1 or SAG0363_RS116445

91. isopentadecanoyl-Phosphatidylglycerophosphate phosphohydrolase, EC 3.1.3.27
   H2O + Phosphatidylglycerophosphate (13-methyltetradecanoyl, iso-C15) -> Phosphatidylglycerol (13-methyltetradecanoyl, iso-C15) + phosphate  (cytosol)
   Genes: SAG0363_RS110805

92. isohexadecanoyl-glycerol-3-phosphate O-acyltransferase, EC 2.3.1.15
   Glycerol 3-phosphate + H+ + fa6coa,Iso-C16:0 CoA Isohexadecanoyl-CoA -> 1-isohexadecanoyl-sn-glycerol 3-phosphate (14-methyl-pentadecanoyl, iso-C16) + CoA  (cytosol)
   Genes: WP_001021319.1 or (SAG0363_RS117390 and SAG0363_RS118200)

93. isohexadecanoyl-1-acylglycerol-3-phosphate O-acyltransferase, EC 2.3.1.51
   1-isohexadecanoyl-sn-glycerol 3-phosphate (14-methyl-pentadecanoyl, iso-C16) + fa6coa,Iso-C16:0 CoA Isohexadecanoyl-CoA -> CoA + H+ + 1,2-diisohexadecanoyl-sn-glycerol 3-phosphate (14-methyl-pentadecanoyl, iso-C16)  (cytosol)
   Genes: SAG0363_RS114730

94. isohexadecanoyl-phosphatidate cytidylyltransferase, EC 2.7.7.41
   CTP + H+ + 1,2-diisohexadecanoyl-sn-glycerol 3-phosphate (14-methyl-pentadecanoyl, iso-C16) -> CDP-1,2-diisohexadecanoylglycerol (14-methyl-pentadecanoyl, iso-C16) + Diphosphate  (cytosol)
   Genes: SAG0363_RS116075 or QOR44_RS09075

95. isohexadecanoyl-CDPdiacylglycerolsn-glycerol-3-phosphate 3-phosphatidyltransferase, EC 2.7.8.5
   CDP-1,2-diisohexadecanoylglycerol (14-methyl-pentadecanoyl, iso-C16) + Glycerol 3-phosphate -> CMP + H+ + Phosphatidylglycerophosphate (14-methylpentadecanoyl, iso-C16)  (cytosol)
   Genes: SAG0363_RS116445 or WP_000976003.1

96. isohexadecanoyl-Phosphatidylglycerophosphate phosphohydrolase, EC 3.1.3.27
   H2O + Phosphatidylglycerophosphate (14-methylpentadecanoyl, iso-C16) -> Phosphatidylglycerol (14-methylpentadecanoyl, iso-C16) + phosphate  (cytosol)
   Genes: SAG0363_RS110805

97. isoheptadecanoyl-glycerol-3-phosphate O-acyltransferase, EC 2.3.1.15
   Glycerol 3-phosphate + fa11coa, Iso-C17:0 CoA Isoheptadecanoyl-CoA -> 1-isoheptadecanoyl-sn-glycerol 3-phosphate (15-methyl-hexadecanoyl, iso-C17) + CoA  (cytosol)
   Genes: WP_001021319.1 or (SAG0363_RS117390 and SAG0363_RS118200)

98. isoheptadecanoyl-1-acylglycerol-3-phosphate O-acyltransferase, EC 2.3.1.51
   1-isoheptadecanoyl-sn-glycerol 3-phosphate (15-methyl-hexadecanoyl, iso-C17) + fa11coa, Iso-C17:0 CoA Isoheptadecanoyl-CoA -> CoA + 1,2-diisoheptadecanoyl-sn-glycerol 3-phosphate (15-methyl-hexadecanoyl, iso-C17)  (cytosol)
   Genes: SAG0363_RS114730

99. isoheptadecanoyl-phosphatidate cytidylyltransferase, EC 2.7.7.41
   CTP + H+ + 1,2-diisoheptadecanoyl-sn-glycerol 3-phosphate (15-methyl-hexadecanoyl, iso-C17) -> CDP-1,2-diisoheptadecanoylglycerol (15-methyl-hexadecanoyl, iso-C17) + Diphosphate  (cytosol)
   Genes: SAG0363_RS116075 or QOR44_RS09075

100. isoheptadecanoyl-CDPdiacylglycerolsn-glycerol-3-phosphate 3-phosphatidyltransferase, EC 2.7.8.5
   CDP-1,2-diisoheptadecanoylglycerol (15-methyl-hexadecanoyl, iso-C17) + Glycerol 3-phosphate -> CMP + H+ + Phosphatidylglycerophosphate (15-methyl-hexadecanoyl, iso-C17)  (cytosol)
   Genes: SAG0363_RS116445 or WP_000976003.1

101. isoheptadecanoyl-Phosphatidylglycerophosphate phosphohydrolase, EC 3.1.3.27
   H2O + Phosphatidylglycerophosphate (15-methyl-hexadecanoyl, iso-C17) -> Phosphatidylglycerol (15-methyl-hexadecanoyl, iso-C17) + phosphate  (cytosol)
   Genes: SAG0363_RS110805

102. isoheptadecanoyl-CDPdiacylglycerol-serine O-phosphatidyltransferase, EC 2.7.8.8
   CDP-1,2-diisoheptadecanoylglycerol (15-methyl-hexadecanoyl, iso-C17) + L-serine -> CMP + H+ + Phosphatidylserine (15-methyl-hexadecanoyl, iso-C17)  (cytosol)

103. isoheptadecanoyl-phosphatidylserine decarboxylase, EC 4.1.1.65
   H+ + Phosphatidylserine (15-methyl-hexadecanoyl, iso-C17) -> CO2 + Phosphatidylethanolamine (15-methyl-hexadecanoyl, iso-C17)  (cytosol)

104. isoheptadecanoyl-phosphatidic acid phosphatase, EC 3.1.3.4
   H2O + 1,2-diisoheptadecanoyl-sn-glycerol 3-phosphate (15-methyl-hexadecanoyl, iso-C17) -> 1,2-Diisoheptadecanoyl-sn-glycerol + phosphate  (cytosol)

105. isoheptadecanoyl-Diacylglycerol kinase, EC 2.7.1.107
   1,2-Diisoheptadecanoyl-sn-glycerol + ATP -> ADP + H+ + 1,2-diisoheptadecanoyl-sn-glycerol 3-phosphate (15-methyl-hexadecanoyl, iso-C17)  (cytosol)
   Genes: SAG0363_RS111790 or WP_000744288.1 or WP_000177410.1 or WP_000833763.1

106. glycerol-3-phosphate cytidylyltransferase, EC 2.7.7.39
   CTP + Glycerol 3-phosphate + H+ -> CDPglycerol + Diphosphate  (cytosol)

107. Glycerol-3-Phosphate Dehydrogenase (NAD), EC 1.1.1.94
   Glycerol 3-phosphate + NAD+ <-> Dihydroxyacetone phosphate + H+ + NADH  (cytosol)
   Genes: SAG0363_RS117735 or SAG0363_RS117735

108. Alkaline Phosphatase, EC 3.1.3.1
   Dihydroxyacetone phosphate + H2O -> glycerone + phosphate  (cytosol)
   Genes: QOR44_RS06790

109. glycerol-3-phosphate dehydrogenase (NADP), EC 1.1.1.94
   Glycerol 3-phosphate + NADP+ -> Dihydroxyacetone phosphate + H+ + NADPH  (cytosol)
   Genes: SAG0363_RS117735 or SAG0363_RS117735

110. glycerol-3-phosphate dehydrogenase (ubiquinone-8), EC 1.1.99.5
   Glycerol 3-phosphate + Ubiquinone-8 -> Dihydroxyacetone phosphate + Ubiquinol-8  (cytosol)
   Genes: WP_000166109.1

111. glycerol 3 phosphate dehydrogenase FAD, EC 1.1.5.3
   FAD + Glycerol 3-phosphate -> Dihydroxyacetone phosphate + FADH2  (cytosol)
   Genes: WP_000166109.1

112. glycerol 3 phosphate oxidase, EC 1.1.3.21
   Glycerol 3-phosphate + O2 -> Dihydroxyacetone phosphate + Hydrogen peroxide  (cytosol)
   Genes: WP_000396081.1 or SAG0363_RS113275

113. apolipoprotein N acyl transferase, EC 2.3.1.-
   Acetyl-CoA + H2O + 2,3,4,5-Tetrahydrodipicolinate <-> N Acetyl L 2 amino 6 oxopimelate + CoA  (cytosol)
   Genes: 1154954.3.499.peg

114. CTP:D-fructose-6-phosphate 1-phosphotransferase
   CTP + D-Fructose 6-phosphate <-> CDP + D-Fructose 1,6-bisphosphate + H+  (cytosol)
   Genes: SAG0363_RS110280

115. diacylglycerol kinase (n-C12:0), EC 2.7.1.107
   1,2-Diacyl-sn-glycerol (didodecanoyl, n-C12:0) + ATP -> ADP + H+ + 1,2-didodecanoyl-sn-glycerol 3-phosphate  (cytosol)
   Genes: WP_000833763.1 or WP_000744288.1 or WP_000177410.1 or SAG0363_RS111790

116. diacylglycerol kinase (n-C14:0), EC 2.7.1.107
   1,2-Diacyl-sn-glycerol (ditetradecanoyl, n-C14:0) + ATP -> ADP + H+ + 1,2-ditetradecanoyl-sn-glycerol 3-phosphate  (cytosol)
   Genes: WP_000833763.1 or WP_000744288.1 or WP_000177410.1 or SAG0363_RS111790

117. diacylglycerol kinase (n-C14:1), EC 2.7.1.107
   1,2-Diacyl-sn-glycerol (ditetradec-7-enoyl, n-C14:1) + ATP -> ADP + H+ + 1,2-ditetradec-7-enoyl-sn-glycerol 3-phosphate  (cytosol)
   Genes: WP_000744288.1 or WP_000177410.1 or SAG0363_RS111790 or WP_000833763.1

118. diacylglycerol kinase (n-C16:0), EC 2.7.1.107
   1,2-Diacyl-sn-glycerol (dihexadecanoyl, n-C16:0) + ATP -> ADP + H+ + 1,2-dihexadecanoyl-sn-glycerol 3-phosphate  (cytosol)
   Genes: WP_000744288.1 or WP_000177410.1 or SAG0363_RS111790 or WP_000833763.1

119. diacylglycerol kinase (n-C16:1), EC 2.7.1.107
   1,2-Diacyl-sn-glycerol (dihexadec-9-enoyl, n-C16:1) + ATP -> ADP + H+ + 1,2-dihexadec-9-enoyl-sn-glycerol 3-phosphate  (cytosol)
   Genes: SAG0363_RS111790 or WP_000744288.1 or WP_000177410.1 or WP_000833763.1

120. diacylglycerol kinase (n-C18:1), EC 2.7.1.107
   1,2-Diacyl-sn-glycerol (dioctadec-11-enoyl, n-C18:1) + ATP -> ADP + H+ + 1,2-dioctadec-11-enoyl-sn-glycerol 3-phosphate  (cytosol)
   Genes: WP_000177410.1 or WP_000744288.1 or SAG0363_RS111790 or WP_000833763.1

121. Ethanolamine-Phosphate Cytidylyltransferase, EC 2.7.7.14
   (2-Aminoethyl)phosphonate + CTP + H+ -> CMP-2-aminoethylphosphonate + Diphosphate  (cytosol)
   Genes: SAG0363_RS111080

122. Glycerophosphodiester Phosphodiesterase (Glycerophosphocholine), EC 3.1.4.2, 3.1.4.46
   sn-Glycero-3-phosphocholine + H2O -> Choline + Glycerol 3-phosphate + H+  (cytosol)
   Genes: WP_000942620.1 or SAG0363_RS118795

123. Choline dehydrogenase (NADP)
   Choline + NADP+ <-> betaine aldehyde + H+ + NADPH  (cytosol)
   Genes: SAG0363_RS117550 or QOR44_RS07990 or SAG0363_RS117555

124. Choline Kinase, EC 2.7.1.32
   ATP + Choline -> ADP + choline phosphate(1-) + H+  (cytosol)
   Genes: WP_000659719.1 or SAG0363_RS119625

125. Glycerophosphodiester phosphodiesterase (Glycerophosphoethanolamine), EC 3.1.4.46
   sn-Glycero-3-phosphoethanolamine + H2O -> Ethanolamine + Glycerol 3-phosphate + H+  (cytosol)
   Genes: WP_000942620.1 or SAG0363_RS118795

126. Glycerophosphodiester phosphodiesterase (Glycerophosphoglycerol), EC 3.1.4.46
   Glycerophosphoglycerol + H2O -> Glycerol 3-phosphate + Glycerol + H+  (cytosol)
   Genes: WP_000942620.1 or SAG0363_RS118795

127. anteisopentadecanoyl-Diacylglycerol kinase, EC 2.7.1.107
   1,2-Dianteisopentadecanoyl-sn-glycerol + ATP -> ADP + H+ + 1,2-dianteisopentadecanoyl-sn-glycerol 3-phosphate (12-methyl-tetradecanoyl, anteiso-C15)  (cytosol)
   Genes: WP_000833763.1 or WP_000177410.1 or WP_000744288.1 or SAG0363_RS111790

128. isohexadecanoyl-Diacylglycerol kinase, EC 2.7.1.107
   1,2-Diisohexadecanoyl-sn-glycerol + ATP -> ADP + H+ + 1,2-diisohexadecanoyl-sn-glycerol 3-phosphate (14-methyl-pentadecanoyl, iso-C16)  (cytosol)
   Genes: WP_000833763.1 or WP_000177410.1 or WP_000744288.1 or SAG0363_RS111790

129. isopentadecanoyl-Diacylglycerol kinase, EC 2.7.1.107
   1,2-Diisopentadecanoyl-sn-glycerol + ATP -> ADP + H+ + 1,2-diisopentadecanoyl-sn-glycerol 3-phosphate (13-methyl-tetradecanoyl, iso-C15)  (cytosol)
   Genes: SAG0363_RS111790 or WP_000177410.1 or WP_000744288.1 or WP_000833763.1

130. isotetradecanoyl-Diacylglycerol kinase, EC 2.7.1.107
   1,2-Diisotetradecanoyl-sn-glycerol + ATP -> ADP + H+ + 1,2-diisotetradecanoyl-sn-glycerol 3-phosphate (12-methyl-tridecanoyl, iso-C14)  (cytosol)
   Genes: SAG0363_RS111790 or WP_000744288.1 or WP_000177410.1 or WP_000833763.1

131. Lysolecithin 2,3-acylmutase
   2-Acyl-Sn-Glycero-3-Phosphocholine <-> lysophosphatidylcholine  (cytosol)
   Genes: glmM or SAG0363_RS114230

132. CTP:N-methylethanolamine-phosphate cytidylyltransferase
   N-methylethanolaminium phosphate(1-) + CTP + H+ <-> CDP-N-methylethanolamine + Diphosphate  (cytosol)
   Genes: WP_001865311.1 or SAG0363_RS113805

133. Phosphoethanolamine Cytidyltransferase, EC 2.7.7.14
   CTP + O-phosphonatoethanaminium(1-) + H+ -> CDP-ethanolamine(1-) + Diphosphate  (cytosol)
   Genes: SAG0363_RS111080

134. Alkyl Acylglycerol Phosphoethanolamine Transferase
   1-alkyl 2-acylglycerol + CDP-ethanolamine(1-) + H+ -> 1-alkyl 2-acylglycerol 3-phosphoethanolamine + CMP + H2O  (cytosol)
   Genes: WP_000480019.1 or SAG0363_RS113345

Subsystem: Glycerophospholipid metabolism